Pathway: Vancomycin resistance - Shewanella sp. JNE2
KEGG pathway shej01502
Organism: Shewanella sp. JNE2 (Prokaryotes > Bacteria > other Gammaproteobacteria > Shewanella)
Projected from a reference pathway through KEGG orthologs, so not all of it need apply to this organism.
Class: Human Diseases > Drug resistance: antimicrobial

Genes:
  MZ182_09000: D-alanine--D-alanine ligase [K01921; EC 6.3.2.4]
  alr (MZ182_03440): alanine racemase [K01775; EC 5.1.1.1]
  murF (MZ182_01775): UDP-N-acetylmuramoyl-tripeptide--D-alanyl-D-alanine ligase [K01929; EC 6.3.2.10]
  mraY (MZ182_01780): phospho-N-acetylmuramoyl-pentapeptide-transferase [K01000; EC 2.7.8.13]
  murG (MZ182_01795): undecaprenyldiphospho-muramoylpentapeptide beta-N-acetylglucosaminyltransferase [K02563; EC 2.4.1.227]
